1196184.3 (emmamglass/PATHGENN): Monoterpenoid biosynthesis
Organism: Listeria monocytogenes serotype 1/2a str. 08-6997
3 reactions and 1 gene.
The model file names no subsystems; reactions are grouped by the subsystem or pathway that their identifiers have in BiGG, VMH, KEGG or MetaCyc, so a group may be only a fragment of its pathway.

1. (-)-Limonene,NADPH:oxygen oxidoreductase (6-hydroxylating), EC 1.14.13.48
   NADPH + O2 + Limonene + H+ -> (-)-trans-Carveol + H2O + NADP  (cytosol)
   Genes: ag:AAC25032

2. Carveol Dehydrogenase, EC 1.1.1.243
   NADP + (-)-trans-Carveol <-> Carvol + NADPH + H+  (cytosol)
   Genes: ag:AAC25032

3. (-)-Limonene,NADPH:oxygen oxidoreductase (7-hydroxylating), EC 1.14.13.49
   NADPH + O2 + H+ + Limonene -> Perillyl alcohol + H2O + NADP  (cytosol)
   Genes: ag:AAC25032